Pathway: Metabolic pathways - Salegentibacter sp. T436 (part 1 of 6)
KEGG pathway salt01100
Organism: Salegentibacter sp. T436 (Prokaryotes > Bacteria > Bacteroidota > Salegentibacter)
Genes are placed on KEGG's reference pathway by orthology. The organism may not use every step.
Only part of this genome's gene assignments is listed here.
Class: Pathway map

Fatty acid biosynthesis, elongation (module M00083, complete in this genome):
Step 1: Acetyl-[acyl-carrier protein] + Malonyl-[acyl-carrier protein] <=> Acetoacetyl-[acp]. Acetyl-[acyl-carrier protein] + Malonyl-[acyl-carrier protein] <=> Acetoacetyl-[acp] + CO2 + Acyl-carrier protein (R04355, EC 2.3.1.179, 2.3.1.41). Catalysed by 3-oxoacyl-[acyl-carrier-protein] synthase I: AO058_12220, AO058_12590; 3-oxoacyl-[acyl-carrier-protein] synthase II: AO058_03775, AO058_05370.
Step 2: Acetoacetyl-[acp] <=> (3R)-3-Hydroxybutanoyl-[acyl-carrier protein]. (3R)-3-Hydroxybutanoyl-[acyl-carrier protein] + NADP+ <=> Acetoacetyl-[acp] + NADPH + H+ (R04533, EC 1.1.1.100). Catalysed by 3-oxoacyl-[acyl-carrier protein] reductase: AO058_11845, AO058_12060, AO058_12610.
Step 3: (3R)-3-Hydroxybutanoyl-[acyl-carrier protein] <=> But-2-enoyl-[acyl-carrier protein]. (3R)-3-Hydroxybutanoyl-[acyl-carrier protein] <=> But-2-enoyl-[acyl-carrier protein] + H2O (R04428, EC 4.2.1.59). Catalysed by 3-hydroxyacyl-[acyl-carrier-protein] dehydratase: AO058_12225, AO058_12555; UDP-3-O-[3-hydroxymyristoyl] N-acetylglucosamine deacetylase / 3-hydroxyacyl-[acyl-carrier-protein] dehydratase: AO058_11815.
Step 4: But-2-enoyl-[acyl-carrier protein] <=> Butyryl-[acp]. Butyryl-[acp] + NAD+ <=> But-2-enoyl-[acyl-carrier protein] + NADH + H+ (R04429, EC 1.3.1.9). Catalysed by enoyl-[acyl-carrier protein] reductase I: AO058_16440; enoyl-[acyl-carrier protein] reductase II: AO058_15425. Alternatively: Butyryl-[acp] + NADP+ <=> But-2-enoyl-[acyl-carrier protein] + NADPH + H+ (R04430, EC 1.3.1.10, 1.3.1.104). Catalysed by enoyl-[acyl-carrier protein] reductase I: AO058_16440; enoyl-[acyl-carrier protein] reductase III: AO058_12230.
Step 5: Butyryl-[acp] + Malonyl-[acyl-carrier protein] <=> 3-Oxohexanoyl-[acp]. Butyryl-[acp] + Malonyl-[acyl-carrier protein] <=> 3-Oxohexanoyl-[acp] + CO2 + Acyl-carrier protein (R04952, EC 2.3.1.179, 2.3.1.41). Catalysed by 3-oxoacyl-[acyl-carrier-protein] synthase I: AO058_12220, AO058_12590; 3-oxoacyl-[acyl-carrier-protein] synthase II: AO058_03775, AO058_05370.
Step 6: 3-Oxohexanoyl-[acp] <=> (3R)-3-Hydroxyhexanoyl-[acyl-carrier protein]. (3R)-3-Hydroxyhexanoyl-[acyl-carrier protein] + NADP+ <=> 3-Oxohexanoyl-[acp] + NADPH + H+ (R04953, EC 1.1.1.100). Catalysed by 3-oxoacyl-[acyl-carrier protein] reductase: AO058_11845, AO058_12060, AO058_12610.
Step 7: (3R)-3-Hydroxyhexanoyl-[acyl-carrier protein] <=> trans-Hex-2-enoyl-[acp]. (3R)-3-Hydroxyhexanoyl-[acyl-carrier protein] <=> trans-Hex-2-enoyl-[acp] + H2O (R04954, EC 4.2.1.59). Catalysed by 3-hydroxyacyl-[acyl-carrier-protein] dehydratase: AO058_12225, AO058_12555; UDP-3-O-[3-hydroxymyristoyl] N-acetylglucosamine deacetylase / 3-hydroxyacyl-[acyl-carrier-protein] dehydratase: AO058_11815.
Step 8: trans-Hex-2-enoyl-[acp] <=> Hexanoyl-[acp]. Hexanoyl-[acp] + NAD+ <=> trans-Hex-2-enoyl-[acp] + NADH + H+ (R04955, EC 1.3.1.9). Catalysed by enoyl-[acyl-carrier protein] reductase I: AO058_16440; enoyl-[acyl-carrier protein] reductase II: AO058_15425. Alternatively: Hexanoyl-[acp] + NADP+ <=> trans-Hex-2-enoyl-[acp] + NADPH + H+ (R04956, EC 1.3.1.10, 1.3.1.104). Catalysed by enoyl-[acyl-carrier protein] reductase I: AO058_16440; enoyl-[acyl-carrier protein] reductase III: AO058_12230.
Step 9: Hexanoyl-[acp] + Malonyl-[acyl-carrier protein] <=> 3-Oxooctanoyl-[acp]. Hexanoyl-[acp] + Malonyl-[acyl-carrier protein] <=> 3-Oxooctanoyl-[acp] + CO2 + Acyl-carrier protein (R04957, EC 2.3.1.179, 2.3.1.41). Catalysed by 3-oxoacyl-[acyl-carrier-protein] synthase I: AO058_12220, AO058_12590; 3-oxoacyl-[acyl-carrier-protein] synthase II: AO058_03775, AO058_05370.
Step 10: 3-Oxooctanoyl-[acp] <=> (3R)-3-Hydroxyoctanoyl-[acyl-carrier protein]. (3R)-3-Hydroxyoctanoyl-[acyl-carrier protein] + NADP+ <=> 3-Oxooctanoyl-[acp] + NADPH + H+ (R04536, EC 1.1.1.100). Catalysed by 3-oxoacyl-[acyl-carrier protein] reductase: AO058_11845, AO058_12060, AO058_12610.
Step 11: (3R)-3-Hydroxyoctanoyl-[acyl-carrier protein] <=> trans-Oct-2-enoyl-[acp]. (3R)-3-Hydroxyoctanoyl-[acyl-carrier protein] <=> trans-Oct-2-enoyl-[acp] + H2O (R04537, EC 4.2.1.59). Catalysed by 3-hydroxyacyl-[acyl-carrier-protein] dehydratase: AO058_12225, AO058_12555; UDP-3-O-[3-hydroxymyristoyl] N-acetylglucosamine deacetylase / 3-hydroxyacyl-[acyl-carrier-protein] dehydratase: AO058_11815.
Step 12: trans-Oct-2-enoyl-[acp] <=> Octanoyl-[acp]. Octanoyl-[acp] + NAD+ <=> trans-Oct-2-enoyl-[acp] + NADH + H+ (R04958, EC 1.3.1.9). Catalysed by enoyl-[acyl-carrier protein] reductase I: AO058_16440; enoyl-[acyl-carrier protein] reductase II: AO058_15425. Alternatively: Octanoyl-[acp] + NADP+ <=> trans-Oct-2-enoyl-[acp] + NADPH + H+ (R04959, EC 1.3.1.10, 1.3.1.104). Catalysed by enoyl-[acyl-carrier protein] reductase I: AO058_16440; enoyl-[acyl-carrier protein] reductase III: AO058_12230.
Step 13: Octanoyl-[acp] + Malonyl-[acyl-carrier protein] <=> 3-Oxodecanoyl-[acp]. Octanoyl-[acp] + Malonyl-[acyl-carrier protein] <=> 3-Oxodecanoyl-[acp] + CO2 + Acyl-carrier protein (R04960, EC 2.3.1.179, 2.3.1.41). Catalysed by 3-oxoacyl-[acyl-carrier-protein] synthase I: AO058_12220, AO058_12590; 3-oxoacyl-[acyl-carrier-protein] synthase II: AO058_03775, AO058_05370.
Step 14: 3-Oxodecanoyl-[acp] <=> (3R)-3-Hydroxydecanoyl-[acyl-carrier protein]. (3R)-3-Hydroxydecanoyl-[acyl-carrier protein] + NADP+ <=> 3-Oxodecanoyl-[acp] + NADPH (R04534, EC 1.1.1.100). Catalysed by 3-oxoacyl-[acyl-carrier protein] reductase: AO058_11845, AO058_12060, AO058_12610.
Step 15: (3R)-3-Hydroxydecanoyl-[acyl-carrier protein] <=> trans-Dec-2-enoyl-[acp]. (3R)-3-Hydroxydecanoyl-[acyl-carrier protein] <=> trans-Dec-2-enoyl-[acp] + H2O (R04535, EC 4.2.1.59). Catalysed by 3-hydroxyacyl-[acyl-carrier-protein] dehydratase: AO058_12225, AO058_12555; UDP-3-O-[3-hydroxymyristoyl] N-acetylglucosamine deacetylase / 3-hydroxyacyl-[acyl-carrier-protein] dehydratase: AO058_11815.
Step 16: trans-Dec-2-enoyl-[acp] <=> Decanoyl-[acp]. Decanoyl-[acp] + NAD+ <=> trans-Dec-2-enoyl-[acp] + NADH + H+ (R04961, EC 1.3.1.9). Catalysed by enoyl-[acyl-carrier protein] reductase I: AO058_16440; enoyl-[acyl-carrier protein] reductase II: AO058_15425. Alternatively: Decanoyl-[acp] + NADP+ <=> trans-Dec-2-enoyl-[acp] + NADPH + H+ (R04962, EC 1.3.1.10, 1.3.1.104). Catalysed by enoyl-[acyl-carrier protein] reductase I: AO058_16440; enoyl-[acyl-carrier protein] reductase III: AO058_12230.
Step 17: Decanoyl-[acp] + Malonyl-[acyl-carrier protein] <=> 3-Oxododecanoyl-[acp]. Decanoyl-[acp] + Malonyl-[acyl-carrier protein] <=> 3-Oxododecanoyl-[acp] + CO2 + Acyl-carrier protein (R04963, EC 2.3.1.179, 2.3.1.41). Catalysed by 3-oxoacyl-[acyl-carrier-protein] synthase I: AO058_12220, AO058_12590; 3-oxoacyl-[acyl-carrier-protein] synthase II: AO058_03775, AO058_05370.
Step 18: 3-Oxododecanoyl-[acp] <=> (3R)-3-Hydroxydodecanoyl-[acyl-carrier protein]. (3R)-3-Hydroxydodecanoyl-[acyl-carrier protein] + NADP+ <=> 3-Oxododecanoyl-[acp] + NADPH + H+ (R04964, EC 1.1.1.100). Catalysed by 3-oxoacyl-[acyl-carrier protein] reductase: AO058_11845, AO058_12060, AO058_12610.
Step 19: (3R)-3-Hydroxydodecanoyl-[acyl-carrier protein] <=> trans-Dodec-2-enoyl-[acp]. (3R)-3-Hydroxydodecanoyl-[acyl-carrier protein] <=> trans-Dodec-2-enoyl-[acp] + H2O (R04965, EC 4.2.1.59). Catalysed by 3-hydroxyacyl-[acyl-carrier-protein] dehydratase: AO058_12225, AO058_12555; UDP-3-O-[3-hydroxymyristoyl] N-acetylglucosamine deacetylase / 3-hydroxyacyl-[acyl-carrier-protein] dehydratase: AO058_11815.
Step 20: trans-Dodec-2-enoyl-[acp] <=> Dodecanoyl-[acyl-carrier protein]. Dodecanoyl-[acyl-carrier protein] + NAD+ <=> trans-Dodec-2-enoyl-[acp] + NADH + H+ (R04724, EC 1.3.1.9). Catalysed by enoyl-[acyl-carrier protein] reductase I: AO058_16440; enoyl-[acyl-carrier protein] reductase II: AO058_15425. Alternatively: Dodecanoyl-[acyl-carrier protein] + NADP+ <=> trans-Dodec-2-enoyl-[acp] + NADPH + H+ (R04725, EC 1.3.1.10, 1.3.1.104). Catalysed by enoyl-[acyl-carrier protein] reductase I: AO058_16440; enoyl-[acyl-carrier protein] reductase III: AO058_12230.
Step 21: Dodecanoyl-[acyl-carrier protein] + Malonyl-[acyl-carrier protein] <=> 3-Oxotetradecanoyl-[acp]. Dodecanoyl-[acyl-carrier protein] + Malonyl-[acyl-carrier protein] <=> 3-Oxotetradecanoyl-[acp] + CO2 + Acyl-carrier protein (R04726, EC 2.3.1.179, 2.3.1.41). Catalysed by 3-oxoacyl-[acyl-carrier-protein] synthase I: AO058_12220, AO058_12590; 3-oxoacyl-[acyl-carrier-protein] synthase II: AO058_03775, AO058_05370.
Step 22: 3-Oxotetradecanoyl-[acp] <=> (3R)-3-Hydroxytetradecanoyl-[acyl-carrier protein]. (3R)-3-Hydroxytetradecanoyl-[acyl-carrier protein] + NADP+ <=> 3-Oxotetradecanoyl-[acp] + NADPH + H+ (R04566, EC 1.1.1.100). Catalysed by 3-oxoacyl-[acyl-carrier protein] reductase: AO058_11845, AO058_12060, AO058_12610.
Step 23: (3R)-3-Hydroxytetradecanoyl-[acyl-carrier protein] <=> trans-Tetradec-2-enoyl-[acp]. (3R)-3-Hydroxytetradecanoyl-[acyl-carrier protein] <=> trans-Tetradec-2-enoyl-[acp] + H2O (R04568, EC 4.2.1.59). Catalysed by 3-hydroxyacyl-[acyl-carrier-protein] dehydratase: AO058_12225, AO058_12555; UDP-3-O-[3-hydroxymyristoyl] N-acetylglucosamine deacetylase / 3-hydroxyacyl-[acyl-carrier-protein] dehydratase: AO058_11815.
Step 24: trans-Tetradec-2-enoyl-[acp] <=> Tetradecanoyl-[acp]. Tetradecanoyl-[acp] + NAD+ <=> trans-Tetradec-2-enoyl-[acp] + NADH + H+ (R04966, EC 1.3.1.9). Catalysed by enoyl-[acyl-carrier protein] reductase I: AO058_16440; enoyl-[acyl-carrier protein] reductase II: AO058_15425. Alternatively: Tetradecanoyl-[acp] + NADP+ <=> trans-Tetradec-2-enoyl-[acp] + NADPH + H+ (R04967, EC 1.3.1.10, 1.3.1.104). Catalysed by enoyl-[acyl-carrier protein] reductase I: AO058_16440; enoyl-[acyl-carrier protein] reductase III: AO058_12230.
Step 25: Tetradecanoyl-[acp] + Malonyl-[acyl-carrier protein] <=> 3-Oxohexadecanoyl-[acp]. Tetradecanoyl-[acp] + Malonyl-[acyl-carrier protein] <=> 3-Oxohexadecanoyl-[acp] + CO2 + Acyl-carrier protein (R04968, EC 2.3.1.179, 2.3.1.41). Catalysed by 3-oxoacyl-[acyl-carrier-protein] synthase I: AO058_12220, AO058_12590; 3-oxoacyl-[acyl-carrier-protein] synthase II: AO058_03775, AO058_05370.
Step 26: 3-Oxohexadecanoyl-[acp] <=> (3R)-3-Hydroxypalmitoyl-[acyl-carrier protein]. (3R)-3-Hydroxypalmitoyl-[acyl-carrier protein] + NADP+ <=> 3-Oxohexadecanoyl-[acp] + NADPH + H+ (R04543, EC 1.1.1.100). Catalysed by 3-oxoacyl-[acyl-carrier protein] reductase: AO058_11845, AO058_12060, AO058_12610.
Step 27: (3R)-3-Hydroxypalmitoyl-[acyl-carrier protein] <=> trans-Hexadec-2-enoyl-[acp]. (3R)-3-Hydroxypalmitoyl-[acyl-carrier protein] <=> trans-Hexadec-2-enoyl-[acp] + H2O (R04544, EC 4.2.1.59). Catalysed by 3-hydroxyacyl-[acyl-carrier-protein] dehydratase: AO058_12225, AO058_12555; UDP-3-O-[3-hydroxymyristoyl] N-acetylglucosamine deacetylase / 3-hydroxyacyl-[acyl-carrier-protein] dehydratase: AO058_11815.
Step 28: trans-Hexadec-2-enoyl-[acp] <=> Hexadecanoyl-[acp]. Hexadecanoyl-[acp] + NAD+ <=> trans-Hexadec-2-enoyl-[acp] + NADH + H+ (R04969, EC 1.3.1.9). Catalysed by enoyl-[acyl-carrier protein] reductase I: AO058_16440; enoyl-[acyl-carrier protein] reductase II: AO058_15425. Alternatively: Hexadecanoyl-[acp] + NADP+ <=> trans-Hexadec-2-enoyl-[acp] + NADPH + H+ (R04970, EC 1.3.1.10, 1.3.1.104). Catalysed by enoyl-[acyl-carrier protein] reductase I: AO058_16440; enoyl-[acyl-carrier protein] reductase III: AO058_12230.

Valine/isoleucine biosynthesis, pyruvate => valine / 2-oxobutanoate => isoleucine (module M00019, complete in this genome):
Step 1: Pyruvate <=> (S)-2-Acetolactate. (S)-2-Acetolactate + CO2 <=> 2 Pyruvate (R00226, EC 2.2.1.6). Catalysed by acetolactate synthase I/II/III large subunit: AO058_10245; acetolactate synthase I/III small subunit: AO058_10250.
Step 2: (S)-2-Acetolactate <=> 3-Hydroxy-3-methyl-2-oxobutanoic acid (R05071, EC 1.1.1.86). Catalysed by ketol-acid reductoisomerase: AO058_10255.
Step 3: 3-Hydroxy-3-methyl-2-oxobutanoic acid => (R)-2,3-Dihydroxy-3-methylbutanoate. (R)-2,3-Dihydroxy-3-methylbutanoate + NADP+ <=> 3-Hydroxy-3-methyl-2-oxobutanoic acid + NADPH + H+ (R04440, EC 1.1.1.86). Catalysed by ketol-acid reductoisomerase: AO058_10255.
* Alternative to steps 2-3: (S)-2-Acetolactate => (R)-2,3-Dihydroxy-3-methylbutanoate. (R)-2,3-Dihydroxy-3-methylbutanoate + NADP+ <=> (S)-2-Acetolactate + NADPH + H+ (R04439, EC 1.1.1.86). Catalysed by ketol-acid reductoisomerase: AO058_10255.
Step 4: (R)-2,3-Dihydroxy-3-methylbutanoate <=> 3-Methyl-2-oxobutanoic acid. (R)-2,3-Dihydroxy-3-methylbutanoate <=> 3-Methyl-2-oxobutanoic acid + H2O (R04441, EC 4.2.1.9). Catalysed by dihydroxy-acid dehydratase: AO058_10240.
Step 5: 3-Methyl-2-oxobutanoic acid <=> L-Valine. L-Valine + 2-Oxoglutarate <=> 3-Methyl-2-oxobutanoic acid + L-Glutamate (R01214, EC 2.6.1.42). Catalysed by branched-chain amino acid aminotransferase: AO058_09085, AO058_13220.
Step 6: New starting compound: 2-Oxobutanoate <=> (S)-2-Aceto-2-hydroxybutanoate. Pyruvate + 2-Oxobutanoate <=> (S)-2-Aceto-2-hydroxybutanoate + CO2 (R08648, EC 2.2.1.6). Catalysed by acetolactate synthase I/II/III large subunit: AO058_10245; acetolactate synthase I/III small subunit: AO058_10250.
Step 7: (S)-2-Aceto-2-hydroxybutanoate <=> (R)-3-Hydroxy-3-methyl-2-oxopentanoate (R05069, EC 1.1.1.86). Catalysed by ketol-acid reductoisomerase: AO058_10255.
Step 8: (R)-3-Hydroxy-3-methyl-2-oxopentanoate => (R)-2,3-Dihydroxy-3-methylpentanoate. (R)-2,3-Dihydroxy-3-methylpentanoate + NADP+ <=> (R)-3-Hydroxy-3-methyl-2-oxopentanoate + NADPH + H+ (R05068, EC 1.1.1.86). Catalysed by ketol-acid reductoisomerase: AO058_10255.
Step 9: (R)-2,3-Dihydroxy-3-methylpentanoate <=> (S)-3-Methyl-2-oxopentanoic acid. (R)-2,3-Dihydroxy-3-methylpentanoate <=> (S)-3-Methyl-2-oxopentanoic acid + H2O (R05070, EC 4.2.1.9). Catalysed by dihydroxy-acid dehydratase: AO058_10240.
Step 10: (S)-3-Methyl-2-oxopentanoic acid <=> L-Isoleucine. L-Isoleucine + 2-Oxoglutarate <=> (S)-3-Methyl-2-oxopentanoic acid + L-Glutamate (R02199, EC 2.6.1.42). Catalysed by branched-chain amino acid aminotransferase: AO058_09085, AO058_13220.

De novo purine biosynthesis, PRPP + glutamine => IMP (module M00048, complete in this genome):
Step 1: 5-Phospho-alpha-D-ribose 1-diphosphate + L-Glutamine <=> 5-Phosphoribosylamine. 5-Phosphoribosylamine + Diphosphate + L-Glutamate <=> L-Glutamine + 5-Phospho-alpha-D-ribose 1-diphosphate + H2O (R01072, EC 2.4.2.14). Catalysed by amidophosphoribosyltransferase: AO058_03800.
Step 2: 5-Phosphoribosylamine <=> 5'-Phosphoribosylglycinamide. ATP + 5-Phosphoribosylamine + Glycine <=> ADP + Orthophosphate + 5'-Phosphoribosylglycinamide (R04144, EC 6.3.4.13). Catalysed by phosphoribosylamine---glycine ligase: AO058_03990.
Step 3: 5'-Phosphoribosylglycinamide <=> 5'-Phosphoribosyl-N-formylglycinamide. 10-Formyltetrahydrofolate + 5'-Phosphoribosylglycinamide <=> Tetrahydrofolate + 5'-Phosphoribosyl-N-formylglycinamide (R04325, EC 2.1.2.2). Catalysed by phosphoribosylglycinamide formyltransferase 1: AO058_03785.
Step 4: 5'-Phosphoribosyl-N-formylglycinamide <=> 2-(Formamido)-N1-(5'-phosphoribosyl)acetamidine. ATP + 5'-Phosphoribosyl-N-formylglycinamide + L-Glutamine + H2O <=> ADP + Orthophosphate + 2-(Formamido)-N1-(5'-phosphoribosyl)acetamidine + L-Glutamate (R04463, EC 6.3.5.3). Catalysed by phosphoribosylformylglycinamidine synthase: AO058_14740.
Step 5: 2-(Formamido)-N1-(5'-phosphoribosyl)acetamidine <=> Aminoimidazole ribotide. ATP + 2-(Formamido)-N1-(5'-phosphoribosyl)acetamidine <=> ADP + Orthophosphate + Aminoimidazole ribotide (R04208, EC 6.3.3.1). Catalysed by phosphoribosylformylglycinamidine cyclo-ligase: AO058_08970.
Step 6: Aminoimidazole ribotide <=> 5-Carboxyamino-1-(5-phospho-D-ribosyl)imidazole. ATP + Aminoimidazole ribotide + HCO3- <=> ADP + Orthophosphate + 5-Carboxyamino-1-(5-phospho-D-ribosyl)imidazole (R07404, EC 6.3.4.18). Catalysed by 5-(carboxyamino)imidazole ribonucleotide synthase: AO058_01900.
Step 7: 5-Carboxyamino-1-(5-phospho-D-ribosyl)imidazole <=> 1-(5-Phospho-D-ribosyl)-5-amino-4-imidazolecarboxylate (R07405, EC 5.4.99.18). Catalysed by 5-(carboxyamino)imidazole ribonucleotide mutase: AO058_01905.
Step 8: 1-(5-Phospho-D-ribosyl)-5-amino-4-imidazolecarboxylate <=> 1-(5'-Phosphoribosyl)-5-amino-4-(N-succinocarboxamide)-imidazole. ATP + 1-(5-Phospho-D-ribosyl)-5-amino-4-imidazolecarboxylate + L-Aspartate <=> ADP + Orthophosphate + 1-(5'-Phosphoribosyl)-5-amino-4-(N-succinocarboxamide)-imidazole (R04591, EC 6.3.2.6). Catalysed by phosphoribosylaminoimidazole-succinocarboxamide synthase: AO058_15980.
Step 9: 1-(5'-Phosphoribosyl)-5-amino-4-(N-succinocarboxamide)-imidazole <=> 1-(5'-Phosphoribosyl)-5-amino-4-imidazolecarboxamide. 1-(5'-Phosphoribosyl)-5-amino-4-(N-succinocarboxamide)-imidazole <=> Fumarate + 1-(5'-Phosphoribosyl)-5-amino-4-imidazolecarboxamide (R04559, EC 4.3.2.2). Catalysed by adenylosuccinate lyase: AO058_13915.
Step 10: 1-(5'-Phosphoribosyl)-5-amino-4-imidazolecarboxamide <=> 1-(5'-Phosphoribosyl)-5-formamido-4-imidazolecarboxamide. 10-Formyltetrahydrofolate + 1-(5'-Phosphoribosyl)-5-amino-4-imidazolecarboxamide <=> Tetrahydrofolate + 1-(5'-Phosphoribosyl)-5-formamido-4-imidazolecarboxamide (R04560, EC 2.1.2.3). Catalysed by phosphoribosylaminoimidazolecarboxamide formyltransferase / IMP cyclohydrolase: AO058_07275.
Step 11: 1-(5'-Phosphoribosyl)-5-formamido-4-imidazolecarboxamide <=> IMP. IMP + H2O <=> 1-(5'-Phosphoribosyl)-5-formamido-4-imidazolecarboxamide (R01127, EC 3.5.4.10). Catalysed by phosphoribosylaminoimidazolecarboxamide formyltransferase / IMP cyclohydrolase: AO058_07275.

Glycolysis (Embden-Meyerhof pathway), glucose => pyruvate (module M00001, complete in this genome):
Step 1: alpha-D-Glucose <=> alpha-D-Glucose 6-phosphate. ATP + alpha-D-Glucose <=> ADP + alpha-D-Glucose 6-phosphate (R01786, EC 2.7.1.2). Catalysed by glucokinase: AO058_02100, AO058_10075.
Step 2: alpha-D-Glucose 6-phosphate <=> D-Fructose 6-phosphate (R13199, EC 5.3.1.9). Catalysed by glucose-6-phosphate isomerase: pgi (AO058_03195).
Step 3: D-Fructose 6-phosphate <=> D-Fructose 1,6-bisphosphate. ATP + D-Fructose 6-phosphate <=> ADP + D-Fructose 1,6-bisphosphate (R00756, EC 2.7.1.11). Catalysed by 6-phosphofructokinase 1: AO058_10170, AO058_12440.
Step 4: D-Fructose 1,6-bisphosphate <=> Glycerone phosphate + D-Glyceraldehyde 3-phosphate (R01068, EC 4.1.2.13). Catalysed by fructose-bisphosphate aldolase, class II: AO058_00155; fructose-bisphosphate aldolase, class I: AO058_13730.
Step 5: Glycerone phosphate <=> D-Glyceraldehyde 3-phosphate. D-Glyceraldehyde 3-phosphate <=> Glycerone phosphate (R01015, EC 5.3.1.1). Catalysed by triosephosphate isomerase (TIM): AO058_17955.
Step 6: D-Glyceraldehyde 3-phosphate <=> 3-Phospho-D-glyceroyl phosphate. D-Glyceraldehyde 3-phosphate + Orthophosphate + NAD+ <=> 3-Phospho-D-glyceroyl phosphate + NADH + H+ (R01061, EC 1.2.1.12, 1.2.1.59). Catalysed by glyceraldehyde 3-phosphate dehydrogenase (phosphorylating): AO058_09400, AO058_10175, AO058_16585; glyceraldehyde-3-phosphate dehydrogenase (NAD(P)+) (phosphorylating): AO058_13725. Alternatively: D-Glyceraldehyde 3-phosphate + Orthophosphate + NADP+ <=> 3-Phospho-D-glyceroyl phosphate + NADPH + H+ (R01063, EC 1.2.1.59). Catalysed by glyceraldehyde-3-phosphate dehydrogenase (NAD(P)+) (phosphorylating): AO058_13725.
Step 7: 3-Phospho-D-glyceroyl phosphate <=> 3-Phospho-D-glycerate. ATP + 3-Phospho-D-glycerate <=> ADP + 3-Phospho-D-glyceroyl phosphate (R01512, EC 2.7.2.3). Catalysed by phosphoglycerate kinase: pgk (AO058_04050).
Step 8: 3-Phospho-D-glycerate <=> 2-Phospho-D-glycerate. 2-Phospho-D-glycerate <=> 3-Phospho-D-glycerate (R01518, EC 5.4.2.11, 5.4.2.12). Catalysed by 2,3-bisphosphoglycerate-dependent phosphoglycerate mutase: AO058_09725; 2,3-bisphosphoglycerate-independent phosphoglycerate mutase: AO058_18050.
Step 9: 2-Phospho-D-glycerate <=> Phosphoenolpyruvate. 2-Phospho-D-glycerate <=> Phosphoenolpyruvate + H2O (R00658, EC 4.2.1.11). Catalysed by enolase 1/2/3: eno (AO058_01620).
Step 10: Phosphoenolpyruvate <=> Pyruvate. ATP + Pyruvate <=> ADP + Phosphoenolpyruvate (R00200, EC 2.7.1.40). Catalysed by pyruvate kinase: AO058_03760.

Histidine biosynthesis, PRPP => histidine (module M00026, complete in this genome):
Step 1: 5-Phospho-alpha-D-ribose 1-diphosphate <=> 1-(5-Phospho-D-ribosyl)-ATP. 1-(5-Phospho-D-ribosyl)-ATP + Diphosphate <=> ATP + 5-Phospho-alpha-D-ribose 1-diphosphate (R01071, EC 2.4.2.17). Catalysed by ATP phosphoribosyltransferase: AO058_11865.
Step 2: 1-(5-Phospho-D-ribosyl)-ATP <=> Phosphoribosyl-AMP. 1-(5-Phospho-D-ribosyl)-ATP + H2O <=> Phosphoribosyl-AMP + Diphosphate (R04035, EC 3.6.1.31). Catalysed by phosphoribosyl-AMP cyclohydrolase / phosphoribosyl-ATP pyrophosphohydrolase: AO058_11900.
Step 3: Phosphoribosyl-AMP <=> 5-(5-Phospho-D-ribosylaminoformimino)-1-(5-phosphoribosyl)-imidazole-4-carboxamide. Phosphoribosyl-AMP + H2O <=> 5-(5-Phospho-D-ribosylaminoformimino)-1-(5-phosphoribosyl)-imidazole-4-carboxamide (R04037, EC 3.5.4.19). Catalysed by phosphoribosyl-AMP cyclohydrolase / phosphoribosyl-ATP pyrophosphohydrolase: AO058_11900.
Step 4: 5-(5-Phospho-D-ribosylaminoformimino)-1-(5-phosphoribosyl)-imidazole-4-carboxamide <=> N-(5'-Phospho-D-1'-ribulosylformimino)-5-amino-1-(5''-phospho-D-ribosyl)-4-imidazolecarboxamide (R04640, EC 5.3.1.16). Catalysed by phosphoribosylformimino-5-aminoimidazole carboxamide ribotide isomerase: AO058_11890.
Step 5: N-(5'-Phospho-D-1'-ribulosylformimino)-5-amino-1-(5''-phospho-D-ribosyl)-4-imidazolecarboxamide <=> D-erythro-1-(Imidazol-4-yl)glycerol 3-phosphate. N-(5'-Phospho-D-1'-ribulosylformimino)-5-amino-1-(5''-phospho-D-ribosyl)-4-imidazolecarboxamide + L-Glutamine <=> D-erythro-1-(Imidazol-4-yl)glycerol 3-phosphate + 1-(5'-Phosphoribosyl)-5-amino-4-imidazolecarboxamide + L-Glutamate (R04558, EC 4.3.2.10). Catalysed by imidazole glycerol-phosphate synthase subunit HisF: AO058_11895; imidazole glycerol-phosphate synthase subunit HisH: AO058_11885.
Step 6: D-erythro-1-(Imidazol-4-yl)glycerol 3-phosphate <=> 3-(Imidazol-4-yl)-2-oxopropyl phosphate. D-erythro-1-(Imidazol-4-yl)glycerol 3-phosphate <=> 3-(Imidazol-4-yl)-2-oxopropyl phosphate + H2O (R03457, EC 4.2.1.19). Catalysed by imidazoleglycerol-phosphate dehydratase / histidinol-phosphatase: AO058_11880.
Step 7: 3-(Imidazol-4-yl)-2-oxopropyl phosphate <=> L-Histidinol phosphate. L-Histidinol phosphate + 2-Oxoglutarate <=> 3-(Imidazol-4-yl)-2-oxopropyl phosphate + L-Glutamate (R03243, EC 2.6.1.9). Catalysed by histidinol-phosphate aminotransferase: AO058_11875.
Step 8: L-Histidinol phosphate <=> L-Histidinol. L-Histidinol phosphate + H2O <=> L-Histidinol + Orthophosphate (R03013, EC 3.1.3.15). Catalysed by imidazoleglycerol-phosphate dehydratase / histidinol-phosphatase: AO058_11880.
Step 9: L-Histidinol <=> L-Histidinal. L-Histidinol + NAD+ <=> L-Histidinal + NADH + H+ (R03012, EC 1.1.1.23). Catalysed by histidinol dehydrogenase: AO058_11870.
Step 10: L-Histidinal <=> L-Histidine. L-Histidinal + H2O + NAD+ <=> L-Histidine + NADH + H+ (R01163, EC 1.1.1.23). Catalysed by histidinol dehydrogenase: AO058_11870.

Heme biosynthesis, plants and bacteria, glutamate => heme (module M00121, complete in this genome):
Step 1: L-Glutamate <=> L-Glutamyl-tRNA(Glu). tRNA(Glu) + L-Glutamate + ATP <=> L-Glutamyl-tRNA(Glu) + Diphosphate + AMP (R05578, EC 6.1.1.17). Catalysed by glutamyl-tRNA synthetase: AO058_04090.
Step 2: L-Glutamyl-tRNA(Glu) <=> (S)-4-Amino-5-oxopentanoate. L-Glutamyl-tRNA(Glu) + NADPH + H+ <=> (S)-4-Amino-5-oxopentanoate + tRNA(Glu) + NADP+ (R04109, EC 1.2.1.70). Catalysed by glutamyl-tRNA reductase: AO058_04875.
Step 3: (S)-4-Amino-5-oxopentanoate <=> 5-Aminolevulinate. 5-Aminolevulinate <=> (S)-4-Amino-5-oxopentanoate (R02272, EC 5.4.3.8). Catalysed by glutamate-1-semialdehyde 2,1-aminomutase: AO058_07575.
Step 4: 5-Aminolevulinate <=> Porphobilinogen. 2 5-Aminolevulinate <=> Porphobilinogen + 2 H2O (R00036, EC 4.2.1.24). Catalysed by porphobilinogen synthase: AO058_04845.
Step 5: Porphobilinogen <=> Hydroxymethylbilane. 4 Porphobilinogen + H2O <=> Hydroxymethylbilane + 4 Ammonia (R00084, EC 2.5.1.61). Catalysed by hydroxymethylbilane synthase: AO058_04870.
Step 6: Hydroxymethylbilane <=> Uroporphyrinogen III. Hydroxymethylbilane <=> Uroporphyrinogen III + H2O (R03165, EC 4.2.1.75). Catalysed by uroporphyrinogen-III synthase: AO058_02630, AO058_04865.
Step 7: Uroporphyrinogen III <=> Coproporphyrinogen III. Uroporphyrinogen III <=> Coproporphyrinogen III + 4 CO2 (R03197, EC 4.1.1.37). Catalysed by uroporphyrinogen decarboxylase: hemE (AO058_04860).
Step 8: Coproporphyrinogen III <=> Protoporphyrinogen IX. Coproporphyrinogen III + Oxygen <=> Protoporphyrinogen IX + 2 CO2 + 2 H2O (R03220, EC 1.3.3.3). Catalysed by coproporphyrinogen III oxidase: AO058_04850. Alternatively: Coproporphyrinogen III + 2 S-Adenosyl-L-methionine <=> Protoporphyrinogen IX + 2 CO2 + 2 L-Methionine + 2 5'-Deoxyadenosine (R06895, EC 1.3.98.3). Catalysed by oxygen-independent coproporphyrinogen III oxidase: AO058_11945.
Step 9: Protoporphyrinogen IX <=> Protoporphyrin. Reaction R03222 or R09489 or R12605.
Step 10: Protoporphyrin <=> Heme. Protoporphyrin + Fe2+ <=> Heme + 2 H+ (R00310, EC 4.98.1.1). Catalysed by protoporphyrin/coproporphyrin ferrochelatase: AO058_04890.

Gluconeogenesis, oxaloacetate => fructose-6P (module M00003, complete in this genome):
Step 1: Oxaloacetate <=> Phosphoenolpyruvate. ATP + Oxaloacetate <=> ADP + Phosphoenolpyruvate + CO2 (R00341, EC 4.1.1.49). Catalysed by phosphoenolpyruvate carboxykinase (ATP): AO058_02635.
Step 2: Phosphoenolpyruvate <=> 2-Phospho-D-glycerate. Reaction R00658 (eno), as in step 9 of module M00001.
Step 3: 2-Phospho-D-glycerate <=> 3-Phospho-D-glycerate. Reaction R01518 (AO058_09725, AO058_18050), as in step 8 of module M00001.
Step 4: 3-Phospho-D-glycerate <=> 3-Phospho-D-glyceroyl phosphate. Reaction R01512 (pgk), as in step 7 of module M00001.
Step 5: 3-Phospho-D-glyceroyl phosphate <=> D-Glyceraldehyde 3-phosphate. Reaction R01061 (AO058_09400, AO058_10175, AO058_16585, AO058_13725), as in step 6 of module M00001. Alternatively: Reaction R01063 (AO058_13725), as in step 6 of module M00001.
Step 6: D-Glyceraldehyde 3-phosphate <=> Glycerone phosphate. Reaction R01015 (AO058_17955), as in step 5 of module M00001.
Step 7: Glycerone phosphate + D-Glyceraldehyde 3-phosphate <=> D-Fructose 1,6-bisphosphate. Reaction R01068 (AO058_00155, AO058_13730), as in step 4 of module M00001.
Step 8: D-Fructose 1,6-bisphosphate <=> D-Fructose 6-phosphate. D-Fructose 1,6-bisphosphate + H2O <=> D-Fructose 6-phosphate + Orthophosphate (R00762, EC 3.1.3.11). Catalysed by fructose-1,6-bisphosphatase I: AO058_05160.

Lysine biosynthesis, DAP aminotransferase pathway, aspartate => lysine (module M00527, complete in this genome):
Step 1: L-Aspartate <=> 4-Phospho-L-aspartate. ATP + L-Aspartate <=> ADP + 4-Phospho-L-aspartate (R00480, EC 2.7.2.4). Catalysed by aspartate kinase: AO058_05145, AO058_12910; bifunctional aspartokinase / homoserine dehydrogenase 1: AO058_10845.
Step 2: 4-Phospho-L-aspartate <=> L-Aspartate 4-semialdehyde. L-Aspartate 4-semialdehyde + Orthophosphate + NADP+ <=> 4-Phospho-L-aspartate + NADPH + H+ (R02291, EC 1.2.1.11). Catalysed by aspartate-semialdehyde dehydrogenase: AO058_03945.
Step 3: L-Aspartate 4-semialdehyde <=> (2S,4S)-4-Hydroxy-2,3,4,5-tetrahydrodipicolinate. L-Aspartate 4-semialdehyde + Pyruvate <=> (2S,4S)-4-Hydroxy-2,3,4,5-tetrahydrodipicolinate + H2O (R10147, EC 4.3.3.7). Catalysed by 4-hydroxy-tetrahydrodipicolinate synthase: AO058_16470.
Step 4: (2S,4S)-4-Hydroxy-2,3,4,5-tetrahydrodipicolinate <=> 2,3,4,5-Tetrahydrodipicolinate. 2,3,4,5-Tetrahydrodipicolinate + NAD+ + H2O <=> (2S,4S)-4-Hydroxy-2,3,4,5-tetrahydrodipicolinate + NADH + H+ (R04198, EC 1.17.1.8). Catalysed by 4-hydroxy-tetrahydrodipicolinate reductase: AO058_11065. Alternatively: 2,3,4,5-Tetrahydrodipicolinate + NADP+ + H2O <=> (2S,4S)-4-Hydroxy-2,3,4,5-tetrahydrodipicolinate + NADPH + H+ (R04199, EC 1.17.1.8). Catalysed by 4-hydroxy-tetrahydrodipicolinate reductase: AO058_11065.
Step 5: 2,3,4,5-Tetrahydrodipicolinate <=> LL-2,6-Diaminoheptanedioate. LL-2,6-Diaminoheptanedioate + 2-Oxoglutarate <=> 2,3,4,5-Tetrahydrodipicolinate + L-Glutamate + H2O (R07613, EC 2.6.1.83). Catalysed by LL-diaminopimelate aminotransferase: AO058_00815.
Step 6: LL-2,6-Diaminoheptanedioate <=> meso-2,6-Diaminoheptanedioate (R02735, EC 5.1.1.7). Catalysed by diaminopimelate epimerase: AO058_16575.
Step 7: meso-2,6-Diaminoheptanedioate <=> L-Lysine. meso-2,6-Diaminoheptanedioate <=> L-Lysine + CO2 (R00451, EC 4.1.1.20). Catalysed by diaminopimelate decarboxylase: AO058_16270.

Deoxyribonucleotide biosynthesis, ADP/GDP/CDP/UDP => dATP/dGTP/dCTP/dUTP (module M00053, complete in this genome):
Step 1: ADP <=> dADP. dADP + Thioredoxin disulfide + H2O <=> Thioredoxin + ADP (R02017, EC 1.17.4.1). Catalysed by ribonucleoside-diphosphate reductase alpha chain: AO058_09830, AO058_14255; ribonucleoside-diphosphate reductase beta chain: AO058_03380, AO058_14250.
Step 2: dADP <=> dATP. ATP + dADP <=> ADP + dATP (R01137, EC 2.7.4.6). Catalysed by nucleoside-diphosphate kinase: AO058_16080.
Step 3: New starting compound: GDP <=> dGDP. dGDP + Thioredoxin disulfide + H2O <=> GDP + Thioredoxin (R02019, EC 1.17.4.1). Catalysed by ribonucleoside-diphosphate reductase alpha chain: AO058_09830, AO058_14255; ribonucleoside-diphosphate reductase beta chain: AO058_03380, AO058_14250.
Step 4: dGDP <=> dGTP. ATP + dGDP <=> ADP + dGTP (R01857, EC 2.7.4.6). Catalysed by nucleoside-diphosphate kinase: AO058_16080.
Step 5: New starting compound: CDP <=> dCDP. dCDP + Thioredoxin disulfide + H2O <=> Thioredoxin + CDP (R02024, EC 1.17.4.1). Catalysed by ribonucleoside-diphosphate reductase alpha chain: AO058_09830, AO058_14255; ribonucleoside-diphosphate reductase beta chain: AO058_03380, AO058_14250.
Step 6: dCDP <=> dCTP. ATP + dCDP <=> ADP + dCTP (R02326, EC 2.7.4.6). Catalysed by nucleoside-diphosphate kinase: AO058_16080.
Step 7: New starting compound: UDP <=> dUDP. dUDP + Thioredoxin disulfide + H2O <=> Thioredoxin + UDP (R02018, EC 1.17.4.1). Catalysed by ribonucleoside-diphosphate reductase alpha chain: AO058_09830, AO058_14255; ribonucleoside-diphosphate reductase beta chain: AO058_03380, AO058_14250.
Step 8: dUDP <=> dUTP. ATP + dUDP <=> ADP + dUTP (R02331, EC 2.7.4.6). Catalysed by nucleoside-diphosphate kinase: AO058_16080.

Citrate cycle, first carbon oxidation, oxaloacetate => 2-oxoglutarate (module M00010, complete in this genome):
Step 1: Oxaloacetate + Acetyl-CoA <=> Citrate. Citrate + CoA <=> Acetyl-CoA + H2O + Oxaloacetate (R00351, EC 2.3.3.1). Catalysed by citrate synthase: gltA (AO058_01615).
Step 2: Citrate <=> Isocitrate. Citrate <=> cis-Aconitate + H2O (R01325, EC 4.2.1.3). Catalysed by aconitate hydratase A / 2-methylisocitrate dehydratase: AO058_16800. Then: Isocitrate <=> cis-Aconitate + H2O (R01900, EC 4.2.1.3). Catalysed by aconitate hydratase A / 2-methylisocitrate dehydratase: AO058_16800. Alternatively: Citrate <=> Isocitrate (R01324, EC 4.2.1.3). Catalysed by aconitate hydratase A / 2-methylisocitrate dehydratase: AO058_16800.
Step 3: Isocitrate <=> 2-Oxoglutarate. Isocitrate + NADP+ <=> Oxalosuccinate + NADPH + H+ (R01899, EC 1.1.1.42). Catalysed by isocitrate dehydrogenase: AO058_16610. Then: Oxalosuccinate <=> 2-Oxoglutarate + CO2 (R00268, EC 1.1.1.42). Catalysed by isocitrate dehydrogenase: AO058_16610. Alternatively: Isocitrate + NADP+ <=> 2-Oxoglutarate + CO2 + NADPH + H+ (R00267, EC 1.1.1.42). Catalysed by isocitrate dehydrogenase: AO058_16610.

Tryptophan biosynthesis, chorismate => tryptophan (module M00023, complete in this genome):
Step 1: Chorismate <=> Anthranilate. Chorismate + Ammonia <=> Anthranilate + Pyruvate + H2O (R00985, EC 4.1.3.27). Catalysed by anthranilate synthase component I: AO058_09560; anthranilate synthase component II: AO058_09555. Alternatively: Chorismate + L-Glutamine <=> Anthranilate + Pyruvate + L-Glutamate (R00986, EC 4.1.3.27). Catalysed by anthranilate synthase component I: AO058_09560; anthranilate synthase component II: AO058_09555.
Step 2: Anthranilate <=> N-(5-Phospho-D-ribosyl)anthranilate. N-(5-Phospho-D-ribosyl)anthranilate + Diphosphate <=> Anthranilate + 5-Phospho-alpha-D-ribose 1-diphosphate (R01073, EC 2.4.2.18). Catalysed by anthranilate phosphoribosyltransferase: AO058_09550.
Step 3: N-(5-Phospho-D-ribosyl)anthranilate <=> 1-(2-Carboxyphenylamino)-1-deoxy-D-ribulose 5-phosphate (R03509, EC 5.3.1.24). Catalysed by phosphoribosylanthranilate isomerase: AO058_09540.
Step 4: 1-(2-Carboxyphenylamino)-1-deoxy-D-ribulose 5-phosphate <=> Indoleglycerol phosphate. 1-(2-Carboxyphenylamino)-1-deoxy-D-ribulose 5-phosphate <=> Indoleglycerol phosphate + CO2 + H2O (R03508, EC 4.1.1.48). Catalysed by indole-3-glycerol phosphate synthase: AO058_09545.
Step 5: Indoleglycerol phosphate <=> L-Tryptophan. L-Serine + Indoleglycerol phosphate <=> L-Tryptophan + D-Glyceraldehyde 3-phosphate + H2O (R02722, EC 4.2.1.20). Catalysed by tryptophan synthase alpha chain: AO058_09530; tryptophan synthase beta chain: AO058_09535.

Citrate cycle, second carbon oxidation, 2-oxoglutarate => oxaloacetate (module M00011, complete in this genome):
Step 1: 2-Oxoglutarate + Enzyme N6-(lipoyl)lysine => [Dihydrolipoyllysine-residue succinyltransferase] S-succinyldihydrolipoyllysine. 2-Oxoglutarate + Thiamin diphosphate <=> 3-Carboxy-1-hydroxypropyl-ThPP + CO2 (R00621, EC 1.2.4.2). Catalysed by 2-oxoglutarate dehydrogenase E1 component: AO058_02765. Then: 3-Carboxy-1-hydroxypropyl-ThPP + Enzyme N6-(lipoyl)lysine <=> [Dihydrolipoyllysine-residue succinyltransferase] S-succinyldihydrolipoyllysine + Thiamin diphosphate (R03316, EC 1.2.4.2). Catalysed by 2-oxoglutarate dehydrogenase E1 component: AO058_02765. Alternatively: 2-Oxoglutarate + Enzyme N6-(lipoyl)lysine <=> [Dihydrolipoyllysine-residue succinyltransferase] S-succinyldihydrolipoyllysine + CO2 (R01700, EC 1.2.4.2). Catalysed by 2-oxoglutarate dehydrogenase E1 component: AO058_02765.
Step 2: [Dihydrolipoyllysine-residue succinyltransferase] S-succinyldihydrolipoyllysine => Succinyl-CoA + Enzyme N6-(dihydrolipoyl)lysine. Succinyl-CoA + Enzyme N6-(dihydrolipoyl)lysine <=> CoA + [Dihydrolipoyllysine-residue succinyltransferase] S-succinyldihydrolipoyllysine (R02570, EC 2.3.1.61). Catalysed by 2-oxoglutarate dehydrogenase E2 component (dihydrolipoamide succinyltransferase): AO058_02760, AO058_15590.
